A KEGG organism pathway
Organism: Pseudomonas putida BIRD-1 (Prokaryotes > Bacteria > other Gammaproteobacteria > Pseudomonas)
Projected from a reference pathway through KEGG orthologs, so not all of it need apply to this organism.

[Reactions]
3-Hydroxy-3-(4-methylpent-3-en-1-yl)glutaryl-CoA => 7-Methyl-3-oxo-6-octenoyl-CoA. 3-Hydroxy-3-(4-methylpent-3-en-1-yl)glutaryl-CoA <=> 7-Methyl-3-oxo-6-octenoyl-CoA + Acetate (R08090, EC 4.1.3.4). Catalysed by hydroxymethylglutaryl-CoA lyase: PPUBIRD1_2254.
7-Methyl-3-oxo-6-octenoyl-CoA => 5-Methylhex-4-enoyl-CoA. 7-Methyl-3-oxo-6-octenoyl-CoA + CoA <=> 5-Methylhex-4-enoyl-CoA + Acetyl-CoA (R08091, EC 2.3.1.16). Catalysed by acetyl-CoA acyltransferase: fadA (PPUBIRD1_3517).
(2E)-5-Methylhexa-2,4-dienoyl-CoA => 3-Hydroxy-5-methylhex-4-enoyl-CoA. (2E)-5-Methylhexa-2,4-dienoyl-CoA + H2O <=> 3-Hydroxy-5-methylhex-4-enoyl-CoA (R08093, EC 4.2.1.17). Catalysed by enoyl-CoA hydratase: PPUBIRD1_2488, fadB_2 (PPUBIRD1_3434), PPUBIRD1_2450; 3-hydroxyacyl-CoA dehydrogenase / enoyl-CoA hydratase / 3-hydroxybutyryl-CoA epimerase / enoyl-CoA isomerase: fadB_3 (PPUBIRD1_3518).
3-Hydroxy-5-methylhex-4-enoyl-CoA => 5-Methyl-3-oxo-4-hexenoyl-CoA. 3-Hydroxy-5-methylhex-4-enoyl-CoA + NAD+ <=> 5-Methyl-3-oxo-4-hexenoyl-CoA + NADH + H+ (R08094, EC 1.1.1.35). Catalysed by 3-hydroxyacyl-CoA dehydrogenase / enoyl-CoA hydratase / 3-hydroxybutyryl-CoA epimerase / enoyl-CoA isomerase: fadB_3.
5-Methyl-3-oxo-4-hexenoyl-CoA => 3-Methylcrotonyl-CoA. 5-Methyl-3-oxo-4-hexenoyl-CoA + CoA <=> 3-Methylcrotonyl-CoA + Acetyl-CoA (R08095, EC 2.3.1.16). Catalysed by acetyl-CoA acyltransferase: fadA.
cis-2-Methyl-5-isopropylhexa-2,5-dienoyl-CoA => 3-Hydroxy-2,6-dimethyl-5-methylene-heptanoyl-CoA. cis-2-Methyl-5-isopropylhexa-2,5-dienoyl-CoA + H2O <=> 3-Hydroxy-2,6-dimethyl-5-methylene-heptanoyl-CoA (R06411, EC 4.2.1.17). Catalysed by enoyl-CoA hydratase: PPUBIRD1_2488, fadB_2, PPUBIRD1_2450; 3-hydroxyacyl-CoA dehydrogenase / enoyl-CoA hydratase / 3-hydroxybutyryl-CoA epimerase / enoyl-CoA isomerase: fadB_3.
trans-2-Methyl-5-isopropylhexa-2,5-dienoyl-CoA => 3-Hydroxy-2,6-dimethyl-5-methylene-heptanoyl-CoA. trans-2-Methyl-5-isopropylhexa-2,5-dienoyl-CoA + H2O <=> 3-Hydroxy-2,6-dimethyl-5-methylene-heptanoyl-CoA (R06412, EC 4.2.1.17). Catalysed by enoyl-CoA hydratase: PPUBIRD1_2488, fadB_2, PPUBIRD1_2450; 3-hydroxyacyl-CoA dehydrogenase / enoyl-CoA hydratase / 3-hydroxybutyryl-CoA epimerase / enoyl-CoA isomerase: fadB_3.

Name of this pathway: Pinene, camphor and geraniol degradation - Pseudomonas putida BIRD-1
KEGG pathway ppb00907
Class: Metabolism > Metabolism of terpenoids and polyketides
